pyruvate fermentation to butanol I in an organism or community that the file does not name
Subsystem of SRR22360828_bin.6 (ParkinsonLab/Chicken_microbiome), a genome-scale metabolic model of an organism or community that the file does not name. It holds 7 reactions and 6 genes.

- 2 Acetyl-CoA <=> CoA + Acetoacetyl-CoA in the cytosol. Acetyl-CoA:acetyl-CoA C-acetyltransferase (EC 2.3.1.16, 2.3.1.9), encoded by k141_37935_1262_78.
- NADP + Ethanol <=> H+ + NADPH + Acetaldehyde in the cytosol. Ethanol:NADP+ oxidoreductase (EC 1.1.1.2), encoded by k141_34538_22_1164 or k141_52922_534_1619.
- NADP + Glycerol <=> H+ + NADPH + D-Glyceraldehyde in the cytosol. Glycerol:NADP+ oxidoreductase (EC 1.1.1.21, 1.1.1.139), encoded by k141_16866_693_1427 or k141_34538_22_1164 or k141_52922_534_1619.
- Acetyl-CoA + Butyryl-CoA <=> CoA + 3-Oxohexanoyl-CoA in the cytosol. butanoyl-CoA:acetyl-CoA C-butanoyltransferase (EC 2.3.1.9, 2.3.1.16), encoded by k141_37935_1265_78.
- NADP + Tryptophol <=> H+ + NADPH + Indoleacetaldehyde in the cytosol. indole-3-ethanol:NADP+ oxidoreductase (EC 1.1.1.2), encoded by k141_34538_22_1164 or k141_52922_534_1619.
- NADP + 6-Hydroxyhexanoate <=> H+ + NADPH + 6-Oxohexanoate in the cytosol. 6-Hydroxyhexanoate:NADP+ oxidoreductase (EC 1.1.1.2), encoded by k141_34538_22_1164 or k141_52922_534_1619.
- H+ + NADH + 3-Oxoadipyl-CoA => NAD + (3S)-3-Hydroxyadipyl-CoA in the cytosol. (S)-3-hydroxyacyl-CoA:NAD+ oxidoreductase (EC 1.1.1.157), encoded by k141_72693_671_3.